Bacillus subtilis subsp. subtilis str. 168_GCF_000009045.1.seed (wupeng1998/PEAR): Vitamin B6 metabolism
Organism: Bacillus subtilis subsp. subtilis str. 168
5 reactions and 5 genes.
The model file names no subsystems; reactions are grouped by the subsystem or pathway that their identifiers have in BiGG, VMH, KEGG or MetaCyc, so a group may be only a fragment of its pathway.

- ATP + Pyridoxal -> ADP + Pyridoxal phosphate + H+ in the cytosol. ATP:pyridoxal 5'-phosphotransferase (EC 2.7.1.35), encoded by pdxK.
- H2O + 4-(Phosphonooxy)-threonine -> Phosphate + 4-Hydroxy-L-threonine in the cytosol. O-Phospho-4-hydroxy-L-threonine phospho-lyase (adding water) (EC 4.2.3.1), encoded by thrC.
- ATP + PM -> ADP + H+ + Pyridoxamine phosphate in the cytosol. ATP:pyridoxal 5'-phosphotransferase (EC 2.7.1.35), encoded by pdxK.
- L-Glutamine + Glyceraldehyde3-phosphate + D-Ribulose5-phosphate -> 3 H2O + Phosphate + Pyridoxal phosphate + L-Glutamate + H+ in the cytosol. Pyridoxal 5-phosphate synthase, encoded by pdxT or pdxS.
- 2-Oxoglutarate + 4-(Phosphonooxy)-threonine <-> L-Glutamate + 2-Oxo-3-hydroxy-4-phosphobutanoate in the cytosol. O-Phospho-4-hydroxy-L-threonine:2-oxoglutarate aminotransferase (EC 2.6.1.52), encoded by serC.

Genes: pdxK, thrC, pdxT, pdxS, serC